Post-synaptic neuron GSMM (SchroederLabWSU/ecMMU1868-TPS): Transport, extracellular (part 35 of 39)
Organism: Mus musculus
6163 reactions and 291 genes.

5385. Transport of 1-Docosapentenoylglycerophosphocholine (Delta 7, 10, 13, 16, 19), Sn1-Lpc (22:5)-W3
   Adenosine Triphosphate [cytoplasm] + Water [cytoplasm] + 1-Docosapentenoylglycerophosphocholine (Delta 7, 10, 13, 16, 19), Sn1-Lpc (22:5)-W3 [cytoplasm] + 0.426654 prot_E9Q114 [cytoplasm] => Adenosine Diphosphate [cytoplasm] + Proton [cytoplasm] + 1-Docosapentenoylglycerophosphocholine (Delta 7, 10, 13, 16, 19), Sn1-Lpc (22:5)-W3 [extracellular] + Orthophosphate [cytoplasm]
   Genes: Atp8b2

5386. Transport of 1-Docosapentenoylglycerophosphocholine (Delta 7, 10, 13, 16, 19), Sn1-Lpc (22:5)-W3
   Adenosine Triphosphate [cytoplasm] + Water [cytoplasm] + 1-Docosapentenoylglycerophosphocholine (Delta 7, 10, 13, 16, 19), Sn1-Lpc (22:5)-W3 [cytoplasm] + 0.483709 prot_A0A140LHF0 [cytoplasm] => Adenosine Diphosphate [cytoplasm] + Proton [cytoplasm] + 1-Docosapentenoylglycerophosphocholine (Delta 7, 10, 13, 16, 19), Sn1-Lpc (22:5)-W3 [extracellular] + Orthophosphate [cytoplasm]
   Genes: Atp10a

5387. Transport of Lysopc A C26:1 (Delta 5)
   Lysopc A C26:1 (Delta 5) [extracellular] => Lysopc A C26:1 (Delta 5) [cytoplasm]

5388. Transport of Lysopc A C26:1 (Delta 5) (reversible)
   Lysopc A C26:1 (Delta 5) [cytoplasm] => Lysopc A C26:1 (Delta 5) [extracellular]

5389. Transport of 1-Lignocericylglycerophosphocholine (24:0), Lysopc A C24
   Adenosine Triphosphate [cytoplasm] + Water [cytoplasm] + 1-Lignocericylglycerophosphocholine (24:0), Lysopc A C24 [cytoplasm] + 0.446847 prot_Q3TN75 [cytoplasm] => Adenosine Diphosphate [cytoplasm] + Proton [cytoplasm] + 1-Lignocericylglycerophosphocholine (24:0), Lysopc A C24 [extracellular] + Orthophosphate [cytoplasm]
   Genes: Abcb4

5390. Transport of 1-Lignocericylglycerophosphocholine (24:0), Lysopc A C24, Vescicular
   1-Lignocericylglycerophosphocholine (24:0), Lysopc A C24 [extracellular] => 1-Lignocericylglycerophosphocholine (24:0), Lysopc A C24 [cytoplasm]

5391. Transport of 1-Lignocericylglycerophosphocholine (24:0), Lysopc A C24
   Adenosine Triphosphate [cytoplasm] + Water [cytoplasm] + 1-Lignocericylglycerophosphocholine (24:0), Lysopc A C24 [cytoplasm] + 4.98752 prot_Q8BPY1 [cytoplasm] => Adenosine Diphosphate [cytoplasm] + Proton [cytoplasm] + 1-Lignocericylglycerophosphocholine (24:0), Lysopc A C24 [extracellular] + Orthophosphate [cytoplasm]
   Genes: Abca1

5392. Transport of 1-Lignocericylglycerophosphocholine (24:0), Lysopc A C24
   Adenosine Triphosphate [cytoplasm] + Water [cytoplasm] + 1-Lignocericylglycerophosphocholine (24:0), Lysopc A C24 [cytoplasm] + 0.215433 prot_A0A494B9Z8 [cytoplasm] => Adenosine Diphosphate [cytoplasm] + Proton [cytoplasm] + 1-Lignocericylglycerophosphocholine (24:0), Lysopc A C24 [extracellular] + Orthophosphate [cytoplasm]
   Genes: Atp8b1

5393. Transport of 1-Lignocericylglycerophosphocholine (24:0), Lysopc A C24
   Adenosine Triphosphate [cytoplasm] + Water [cytoplasm] + 1-Lignocericylglycerophosphocholine (24:0), Lysopc A C24 [cytoplasm] + 0.426654 prot_E9Q114 [cytoplasm] => Adenosine Diphosphate [cytoplasm] + Proton [cytoplasm] + 1-Lignocericylglycerophosphocholine (24:0), Lysopc A C24 [extracellular] + Orthophosphate [cytoplasm]
   Genes: Atp8b2

5394. Transport of 1-Lignocericylglycerophosphocholine (24:0), Lysopc A C24
   Adenosine Triphosphate [cytoplasm] + Water [cytoplasm] + 1-Lignocericylglycerophosphocholine (24:0), Lysopc A C24 [cytoplasm] + 0.483709 prot_A0A140LHF0 [cytoplasm] => Adenosine Diphosphate [cytoplasm] + Proton [cytoplasm] + 1-Lignocericylglycerophosphocholine (24:0), Lysopc A C24 [extracellular] + Orthophosphate [cytoplasm]
   Genes: Atp10a

5395. Transport of Lysopc A C28:1 (Delta 5)
   Lysopc A C28:1 (Delta 5) [extracellular] => Lysopc A C28:1 (Delta 5) [cytoplasm]

5396. Transport of Lysopc A C28:1 (Delta 5) (reversible)
   Lysopc A C28:1 (Delta 5) [cytoplasm] => Lysopc A C28:1 (Delta 5) [extracellular]

5397. Transport of Lysopc A C28:0
   Lysopc A C28:0 [extracellular] => Lysopc A C28:0 [cytoplasm]

5398. Transport of Lysopc A C28:0 (reversible)
   Lysopc A C28:0 [cytoplasm] => Lysopc A C28:0 [extracellular]

5399. Transport of 1-Oleoylglycerophosphocholine (Delta 9)
   Adenosine Triphosphate [cytoplasm] + Water [cytoplasm] + 1-Oleoylglycerophosphocholine (Delta 9) [cytoplasm] + 0.446847 prot_Q3TN75 [cytoplasm] => Adenosine Diphosphate [cytoplasm] + Proton [cytoplasm] + 1-Oleoylglycerophosphocholine (Delta 9) [extracellular] + Orthophosphate [cytoplasm]
   Genes: Abcb4

5400. Transport of 1-Oleoylglycerophosphocholine (Delta 9), Vescicular
   1-Oleoylglycerophosphocholine (Delta 9) [extracellular] => 1-Oleoylglycerophosphocholine (Delta 9) [cytoplasm]

5401. Transport of 1-Oleoylglycerophosphocholine (Delta 9)
   Adenosine Triphosphate [cytoplasm] + Water [cytoplasm] + 1-Oleoylglycerophosphocholine (Delta 9) [cytoplasm] + 4.98752 prot_Q8BPY1 [cytoplasm] => Adenosine Diphosphate [cytoplasm] + Proton [cytoplasm] + 1-Oleoylglycerophosphocholine (Delta 9) [extracellular] + Orthophosphate [cytoplasm]
   Genes: Abca1

5402. Transport of 1-Oleoylglycerophosphocholine (Delta 9)
   Adenosine Triphosphate [cytoplasm] + Water [cytoplasm] + 1-Oleoylglycerophosphocholine (Delta 9) [cytoplasm] + 0.215433 prot_A0A494B9Z8 [cytoplasm] => Adenosine Diphosphate [cytoplasm] + Proton [cytoplasm] + 1-Oleoylglycerophosphocholine (Delta 9) [extracellular] + Orthophosphate [cytoplasm]
   Genes: Atp8b1

5403. Transport of 1-Oleoylglycerophosphocholine (Delta 9)
   Adenosine Triphosphate [cytoplasm] + Water [cytoplasm] + 1-Oleoylglycerophosphocholine (Delta 9) [cytoplasm] + 0.426654 prot_E9Q114 [cytoplasm] => Adenosine Diphosphate [cytoplasm] + Proton [cytoplasm] + 1-Oleoylglycerophosphocholine (Delta 9) [extracellular] + Orthophosphate [cytoplasm]
   Genes: Atp8b2

5404. Transport of 1-Oleoylglycerophosphocholine (Delta 9)
   Adenosine Triphosphate [cytoplasm] + Water [cytoplasm] + 1-Oleoylglycerophosphocholine (Delta 9) [cytoplasm] + 0.483709 prot_A0A140LHF0 [cytoplasm] => Adenosine Diphosphate [cytoplasm] + Proton [cytoplasm] + 1-Oleoylglycerophosphocholine (Delta 9) [extracellular] + Orthophosphate [cytoplasm]
   Genes: Atp10a

5405. Transport of 1-Palmitoleoylglycerophosphocholine (Delta 9)
   Adenosine Triphosphate [cytoplasm] + Water [cytoplasm] + 1-Palmitoleoylglycerophosphocholine (Delta 9) [cytoplasm] + 0.446847 prot_Q3TN75 [cytoplasm] => Adenosine Diphosphate [cytoplasm] + Proton [cytoplasm] + 1-Palmitoleoylglycerophosphocholine (Delta 9) [extracellular] + Orthophosphate [cytoplasm]
   Genes: Abcb4

5406. Transport of 1-Palmitoleoylglycerophosphocholine (Delta 9), Vescicular
   1-Palmitoleoylglycerophosphocholine (Delta 9) [extracellular] => 1-Palmitoleoylglycerophosphocholine (Delta 9) [cytoplasm]

5407. Transport of 1-Palmitoleoylglycerophosphocholine (Delta 9)
   Adenosine Triphosphate [cytoplasm] + Water [cytoplasm] + 1-Palmitoleoylglycerophosphocholine (Delta 9) [cytoplasm] + 4.98752 prot_Q8BPY1 [cytoplasm] => Adenosine Diphosphate [cytoplasm] + Proton [cytoplasm] + 1-Palmitoleoylglycerophosphocholine (Delta 9) [extracellular] + Orthophosphate [cytoplasm]
   Genes: Abca1

5408. Transport of 1-Palmitoleoylglycerophosphocholine (Delta 9)
   Adenosine Triphosphate [cytoplasm] + Water [cytoplasm] + 1-Palmitoleoylglycerophosphocholine (Delta 9) [cytoplasm] + 0.215433 prot_A0A494B9Z8 [cytoplasm] => Adenosine Diphosphate [cytoplasm] + Proton [cytoplasm] + 1-Palmitoleoylglycerophosphocholine (Delta 9) [extracellular] + Orthophosphate [cytoplasm]
   Genes: Atp8b1

5409. Transport of 1-Palmitoleoylglycerophosphocholine (Delta 9)
   Adenosine Triphosphate [cytoplasm] + Water [cytoplasm] + 1-Palmitoleoylglycerophosphocholine (Delta 9) [cytoplasm] + 0.426654 prot_E9Q114 [cytoplasm] => Adenosine Diphosphate [cytoplasm] + Proton [cytoplasm] + 1-Palmitoleoylglycerophosphocholine (Delta 9) [extracellular] + Orthophosphate [cytoplasm]
   Genes: Atp8b2

5410. Transport of 1-Palmitoleoylglycerophosphocholine (Delta 9)
   Adenosine Triphosphate [cytoplasm] + Water [cytoplasm] + 1-Palmitoleoylglycerophosphocholine (Delta 9) [cytoplasm] + 0.483709 prot_A0A140LHF0 [cytoplasm] => Adenosine Diphosphate [cytoplasm] + Proton [cytoplasm] + 1-Palmitoleoylglycerophosphocholine (Delta 9) [extracellular] + Orthophosphate [cytoplasm]
   Genes: Atp10a

5411. Transport of 1-Stearoylglycerophosphocholine
   Adenosine Triphosphate [cytoplasm] + Water [cytoplasm] + 1-Stearoylglycerophosphocholine [cytoplasm] + 5.15799 prot_Q3TN75 [cytoplasm] => Adenosine Diphosphate [cytoplasm] + Proton [cytoplasm] + 1-Stearoylglycerophosphocholine [extracellular] + Orthophosphate [cytoplasm]
   Genes: Abcb4

5412. Transport of 1-Stearoylglycerophosphocholine, Vescicular
   1-Stearoylglycerophosphocholine [extracellular] => 1-Stearoylglycerophosphocholine [cytoplasm]

5413. Transport of 1-Stearoylglycerophosphocholine
   Adenosine Triphosphate [cytoplasm] + Water [cytoplasm] + 1-Stearoylglycerophosphocholine [cytoplasm] + 40.723 prot_Q8BPY1 [cytoplasm] => Adenosine Diphosphate [cytoplasm] + Proton [cytoplasm] + 1-Stearoylglycerophosphocholine [extracellular] + Orthophosphate [cytoplasm]
   Genes: Abca1

5414. Transport of 1-Stearoylglycerophosphocholine
   Adenosine Triphosphate [cytoplasm] + Water [cytoplasm] + 1-Stearoylglycerophosphocholine [cytoplasm] + 0.361163 prot_A0A494B9Z8 [cytoplasm] => Adenosine Diphosphate [cytoplasm] + Proton [cytoplasm] + 1-Stearoylglycerophosphocholine [extracellular] + Orthophosphate [cytoplasm]
   Genes: Atp8b1

5415. Transport of 1-Stearoylglycerophosphocholine
   Adenosine Triphosphate [cytoplasm] + Water [cytoplasm] + 1-Stearoylglycerophosphocholine [cytoplasm] + 0.0314695 prot_E9Q114 [cytoplasm] => Adenosine Diphosphate [cytoplasm] + Proton [cytoplasm] + 1-Stearoylglycerophosphocholine [extracellular] + Orthophosphate [cytoplasm]
   Genes: Atp8b2

5416. Transport of 1-Stearoylglycerophosphocholine
   Adenosine Triphosphate [cytoplasm] + Water [cytoplasm] + 1-Stearoylglycerophosphocholine [cytoplasm] + 31.0854 prot_A0A140LHF0 [cytoplasm] => Adenosine Diphosphate [cytoplasm] + Proton [cytoplasm] + 1-Stearoylglycerophosphocholine [extracellular] + Orthophosphate [cytoplasm]
   Genes: Atp10a

5417. Transport of Erythro-5-Hydroxy-L-Lysinium, Diffusion
   Erythro-5-Hydroxy-L-Lysine [cytoplasm] => Erythro-5-Hydroxy-L-Lysine [extracellular]

5418. Transport of Erythro-5-Hydroxy-L-Lysinium, Diffusion (reversible)
   Erythro-5-Hydroxy-L-Lysine [extracellular] => Erythro-5-Hydroxy-L-Lysine [cytoplasm]

5419. Transport of Creatine Phosphate, Extracellular (Assumed Diffusion)
   Phosphocreatine [cytoplasm] => Phosphocreatine [extracellular]

5420. Transport of Creatine Phosphate, Extracellular (Assumed Diffusion) (reversible)
   Phosphocreatine [extracellular] => Phosphocreatine [cytoplasm]

5421. Transport of 1-Didecanoylglycerophosphoethanolamine (C12:0 Pe)
   Adenosine Triphosphate [cytoplasm] + Water [cytoplasm] + 1-Didecanoylglycerophosphoethanolamine (C12:0 Pe) [cytoplasm] + 133.885 prot_D6RII8 [cytoplasm] => Adenosine Diphosphate [cytoplasm] + Proton [cytoplasm] + 1-Didecanoylglycerophosphoethanolamine (C12:0 Pe) [extracellular] + Orthophosphate [cytoplasm]
   Genes: Atp11a

5422. Transport of 1-Didecanoylglycerophosphoethanolamine (C12:0 Pe), Vescicular
   1-Didecanoylglycerophosphoethanolamine (C12:0 Pe) [extracellular] => 1-Didecanoylglycerophosphoethanolamine (C12:0 Pe) [cytoplasm]

5423. Transport of 1-Didecanoylglycerophosphoethanolamine (C12:0 Pe)
   Adenosine Triphosphate [cytoplasm] + Water [cytoplasm] + 1-Didecanoylglycerophosphoethanolamine (C12:0 Pe) [cytoplasm] + 514.533 prot_E9QKK8 [cytoplasm] => Adenosine Diphosphate [cytoplasm] + Proton [cytoplasm] + 1-Didecanoylglycerophosphoethanolamine (C12:0 Pe) [extracellular] + Orthophosphate [cytoplasm]
   Genes: Atp11c

5424. Transport of 1-Myristoylglycerophosphoethanolamine (C14:0 Pe)
   Adenosine Triphosphate [cytoplasm] + Water [cytoplasm] + 1-Myristoylglycerophosphoethanolamine (C14:0 Pe) [cytoplasm] + 133.885 prot_D6RII8 [cytoplasm] => Adenosine Diphosphate [cytoplasm] + Proton [cytoplasm] + 1-Myristoylglycerophosphoethanolamine (C14:0 Pe) [extracellular] + Orthophosphate [cytoplasm]
   Genes: Atp11a

5425. Transport of 1-Myristoylglycerophosphoethanolamine (C14:0 Pe), Vescicular
   1-Myristoylglycerophosphoethanolamine (C14:0 Pe) [extracellular] => 1-Myristoylglycerophosphoethanolamine (C14:0 Pe) [cytoplasm]

5426. Transport of 1-Myristoylglycerophosphoethanolamine (C14:0 Pe)
   Adenosine Triphosphate [cytoplasm] + Water [cytoplasm] + 1-Myristoylglycerophosphoethanolamine (C14:0 Pe) [cytoplasm] + 514.533 prot_E9QKK8 [cytoplasm] => Adenosine Diphosphate [cytoplasm] + Proton [cytoplasm] + 1-Myristoylglycerophosphoethanolamine (C14:0 Pe) [extracellular] + Orthophosphate [cytoplasm]
   Genes: Atp11c

5427. Transport of 1-Pentadecanoylglycerophosphoethanolamine (C15:0 Pe)
   Adenosine Triphosphate [cytoplasm] + Water [cytoplasm] + 1-Pentadecanoylglycerophosphoethanolamine (C15:0 Pe) [cytoplasm] + 133.885 prot_D6RII8 [cytoplasm] => Adenosine Diphosphate [cytoplasm] + Proton [cytoplasm] + 1-Pentadecanoylglycerophosphoethanolamine (C15:0 Pe) [extracellular] + Orthophosphate [cytoplasm]
   Genes: Atp11a

5428. Transport of 1-Pentadecanoylglycerophosphoethanolamine (C15:0 Pe), Vescicular
   1-Pentadecanoylglycerophosphoethanolamine (C15:0 Pe) [extracellular] => 1-Pentadecanoylglycerophosphoethanolamine (C15:0 Pe) [cytoplasm]

5429. Transport of 1-Pentadecanoylglycerophosphoethanolamine (C15:0 Pe)
   Adenosine Triphosphate [cytoplasm] + Water [cytoplasm] + 1-Pentadecanoylglycerophosphoethanolamine (C15:0 Pe) [cytoplasm] + 514.533 prot_E9QKK8 [cytoplasm] => Adenosine Diphosphate [cytoplasm] + Proton [cytoplasm] + 1-Pentadecanoylglycerophosphoethanolamine (C15:0 Pe) [extracellular] + Orthophosphate [cytoplasm]
   Genes: Atp11c

5430. Transport of 1-Hexadecenoylglycerophosphoethanolamine (C16:1 Pe, Delta 9)
   Adenosine Triphosphate [cytoplasm] + Water [cytoplasm] + 1-Hexadecenoylglycerophosphoethanolamine (C16:1 Pe, Delta 9) [cytoplasm] + 133.885 prot_D6RII8 [cytoplasm] => Adenosine Diphosphate [cytoplasm] + Proton [cytoplasm] + 1-Hexadecenoylglycerophosphoethanolamine (C16:1 Pe, Delta 9) [extracellular] + Orthophosphate [cytoplasm]
   Genes: Atp11a

5431. Transport of 1-Hexadecenoylglycerophosphoethanolamine (C16:1 Pe, Delta 9), Vescicular
   1-Hexadecenoylglycerophosphoethanolamine (C16:1 Pe, Delta 9) [extracellular] => 1-Hexadecenoylglycerophosphoethanolamine (C16:1 Pe, Delta 9) [cytoplasm]

5432. Transport of 1-Hexadecenoylglycerophosphoethanolamine (C16:1 Pe, Delta 9)
   Adenosine Triphosphate [cytoplasm] + Water [cytoplasm] + 1-Hexadecenoylglycerophosphoethanolamine (C16:1 Pe, Delta 9) [cytoplasm] + 514.533 prot_E9QKK8 [cytoplasm] => Adenosine Diphosphate [cytoplasm] + Proton [cytoplasm] + 1-Hexadecenoylglycerophosphoethanolamine (C16:1 Pe, Delta 9) [extracellular] + Orthophosphate [cytoplasm]
   Genes: Atp11c

5433. Transport of 1-Heptadecanoylglycerophosphoethanolamine (C17:0 Pe)
   Adenosine Triphosphate [cytoplasm] + Water [cytoplasm] + 1-Heptadecanoylglycerophosphoethanolamine (C17:0 Pe) [cytoplasm] + 133.885 prot_D6RII8 [cytoplasm] => Adenosine Diphosphate [cytoplasm] + Proton [cytoplasm] + 1-Heptadecanoylglycerophosphoethanolamine (C17:0 Pe) [extracellular] + Orthophosphate [cytoplasm]
   Genes: Atp11a

5434. Transport of 1-Heptadecanoylglycerophosphoethanolamine (C17:0 Pe), Vescicular
   1-Heptadecanoylglycerophosphoethanolamine (C17:0 Pe) [extracellular] => 1-Heptadecanoylglycerophosphoethanolamine (C17:0 Pe) [cytoplasm]

5435. Transport of 1-Heptadecanoylglycerophosphoethanolamine (C17:0 Pe)
   Adenosine Triphosphate [cytoplasm] + Water [cytoplasm] + 1-Heptadecanoylglycerophosphoethanolamine (C17:0 Pe) [cytoplasm] + 514.533 prot_E9QKK8 [cytoplasm] => Adenosine Diphosphate [cytoplasm] + Proton [cytoplasm] + 1-Heptadecanoylglycerophosphoethanolamine (C17:0 Pe) [extracellular] + Orthophosphate [cytoplasm]
   Genes: Atp11c

5436. 1-Eicosatrienoylglycerophosphoethanolamine (Delta 11, 14, 17), Lpe (20:3)
   Adenosine Triphosphate [cytoplasm] + Water [cytoplasm] + 1-Eicosatrienoylglycerophosphoethanolamine (Delta 11, 14, 17), Lpe (20:3) [cytoplasm] + 133.885 prot_D6RII8 [cytoplasm] => Adenosine Diphosphate [cytoplasm] + Proton [cytoplasm] + 1-Eicosatrienoylglycerophosphoethanolamine (Delta 11, 14, 17), Lpe (20:3) [extracellular] + Orthophosphate [cytoplasm]
   Genes: Atp11a

5437. 1-Eicosatrienoylglycerophosphoethanolamine (Delta 11, 14, 17), Lpe (20:3), Vescicular
   1-Eicosatrienoylglycerophosphoethanolamine (Delta 11, 14, 17), Lpe (20:3) [extracellular] => 1-Eicosatrienoylglycerophosphoethanolamine (Delta 11, 14, 17), Lpe (20:3) [cytoplasm]

5438. 1-Eicosatrienoylglycerophosphoethanolamine (Delta 11, 14, 17), Lpe (20:3)
   Adenosine Triphosphate [cytoplasm] + Water [cytoplasm] + 1-Eicosatrienoylglycerophosphoethanolamine (Delta 11, 14, 17), Lpe (20:3) [cytoplasm] + 514.533 prot_E9QKK8 [cytoplasm] => Adenosine Diphosphate [cytoplasm] + Proton [cytoplasm] + 1-Eicosatrienoylglycerophosphoethanolamine (Delta 11, 14, 17), Lpe (20:3) [extracellular] + Orthophosphate [cytoplasm]
   Genes: Atp11c

5439. Transport of 1-Docosatetraenoyglycerophosphoethanolamine (22:4, Delta 7, 10, 13, 16)
   1-Docosatetraenoyglycerophosphoethanolamine (22:4, Delta 7, 10, 13, 16) [extracellular] => 1-Docosatetraenoyglycerophosphoethanolamine (22:4, Delta 7, 10, 13, 16) [cytoplasm]

5440. Transport of 1-Docosatetraenoyglycerophosphoethanolamine (22:4, Delta 7, 10, 13, 16) (reversible)
   1-Docosatetraenoyglycerophosphoethanolamine (22:4, Delta 7, 10, 13, 16) [cytoplasm] => 1-Docosatetraenoyglycerophosphoethanolamine (22:4, Delta 7, 10, 13, 16) [extracellular]

5441. Transport of 1-Docosahexenoylglyceroethanolamine (Delta 4, 7, 10, 13, 16, 19), Lpe (22:6)
   Adenosine Triphosphate [cytoplasm] + Water [cytoplasm] + 1-Docosahexenoylglyceroethanolamine (Delta 4, 7, 10, 13, 16, 19), Lpe (22:6) [cytoplasm] + 133.885 prot_D6RII8 [cytoplasm] => Adenosine Diphosphate [cytoplasm] + Proton [cytoplasm] + 1-Docosahexenoylglyceroethanolamine (Delta 4, 7, 10, 13, 16, 19), Lpe (22:6) [extracellular] + Orthophosphate [cytoplasm]
   Genes: Atp11a

5442. Transport of 1-Docosahexenoylglyceroethanolamine (Delta 4, 7, 10, 13, 16, 19), Lpe (22:6), Vescicular
   1-Docosahexenoylglyceroethanolamine (Delta 4, 7, 10, 13, 16, 19), Lpe (22:6) [extracellular] => 1-Docosahexenoylglyceroethanolamine (Delta 4, 7, 10, 13, 16, 19), Lpe (22:6) [cytoplasm]

5443. Transport of 1-Docosahexenoylglyceroethanolamine (Delta 4, 7, 10, 13, 16, 19), Lpe (22:6)
   Adenosine Triphosphate [cytoplasm] + Water [cytoplasm] + 1-Docosahexenoylglyceroethanolamine (Delta 4, 7, 10, 13, 16, 19), Lpe (22:6) [cytoplasm] + 514.533 prot_E9QKK8 [cytoplasm] => Adenosine Diphosphate [cytoplasm] + Proton [cytoplasm] + 1-Docosahexenoylglyceroethanolamine (Delta 4, 7, 10, 13, 16, 19), Lpe (22:6) [extracellular] + Orthophosphate [cytoplasm]
   Genes: Atp11c

5444. Transport of 2-Linoleoylglycerophosphoethanolamine
   Adenosine Triphosphate [cytoplasm] + Water [cytoplasm] + 2-Linoleoylglycerophosphoethanolamine [cytoplasm] + 133.885 prot_D6RII8 [cytoplasm] => Adenosine Diphosphate [cytoplasm] + Proton [cytoplasm] + 2-Linoleoylglycerophosphoethanolamine [extracellular] + Orthophosphate [cytoplasm]
   Genes: Atp11a

5445. Transport of 2-Linoleoylglycerophosphoethanolamine, Vescicular
   2-Linoleoylglycerophosphoethanolamine [extracellular] => 2-Linoleoylglycerophosphoethanolamine [cytoplasm]

5446. Transport of 2-Linoleoylglycerophosphoethanolamine
   Adenosine Triphosphate [cytoplasm] + Water [cytoplasm] + 2-Linoleoylglycerophosphoethanolamine [cytoplasm] + 514.533 prot_E9QKK8 [cytoplasm] => Adenosine Diphosphate [cytoplasm] + Proton [cytoplasm] + 2-Linoleoylglycerophosphoethanolamine [extracellular] + Orthophosphate [cytoplasm]
   Genes: Atp11c

5447. Transport of 1-Arachidonoyl-Sn-Glycero-3-Phosphoethanolamine
   Adenosine Triphosphate [cytoplasm] + Water [cytoplasm] + 1-Arachidonoyl-Sn-Glycero-3-Phosphoethanolamine [cytoplasm] + 0.319857 prot_D6RII8 [cytoplasm] => Adenosine Diphosphate [cytoplasm] + Proton [cytoplasm] + 1-Arachidonoyl-Sn-Glycero-3-Phosphoethanolamine [extracellular] + Orthophosphate [cytoplasm]
   Genes: Atp11a

5448. Transport of 1-Arachidonoyl-Sn-Glycero-3-Phosphoethanolamine, Vescicular
   1-Arachidonoyl-Sn-Glycero-3-Phosphoethanolamine [extracellular] => 1-Arachidonoyl-Sn-Glycero-3-Phosphoethanolamine [cytoplasm]

5449. Transport of 1-Arachidonoyl-Sn-Glycero-3-Phosphoethanolamine
   Adenosine Triphosphate [cytoplasm] + Water [cytoplasm] + 1-Arachidonoyl-Sn-Glycero-3-Phosphoethanolamine [cytoplasm] + 3.28313 prot_E9QKK8 [cytoplasm] => Adenosine Diphosphate [cytoplasm] + Proton [cytoplasm] + 1-Arachidonoyl-Sn-Glycero-3-Phosphoethanolamine [extracellular] + Orthophosphate [cytoplasm]
   Genes: Atp11c

5450. Transport of 1-Dihomo-Linolenoylglycerophosphoethanolamine (20:3, Delta 8, 11, 14)
   Adenosine Triphosphate [cytoplasm] + Water [cytoplasm] + 1-Dihomo-Linolenoylglycerophosphoethanolamine (20:3, Delta 8, 11, 14) [cytoplasm] + 133.885 prot_D6RII8 [cytoplasm] => Adenosine Diphosphate [cytoplasm] + Proton [cytoplasm] + 1-Dihomo-Linolenoylglycerophosphoethanolamine (20:3, Delta 8, 11, 14) [extracellular] + Orthophosphate [cytoplasm]
   Genes: Atp11a

5451. Transport of 1-Dihomo-Linolenoylglycerophosphoethanolamine (20:3, Delta 8, 11, 14), Vescicular
   1-Dihomo-Linolenoylglycerophosphoethanolamine (20:3, Delta 8, 11, 14) [extracellular] => 1-Dihomo-Linolenoylglycerophosphoethanolamine (20:3, Delta 8, 11, 14) [cytoplasm]

5452. Transport of 1-Dihomo-Linolenoylglycerophosphoethanolamine (20:3, Delta 8, 11, 14)
   Adenosine Triphosphate [cytoplasm] + Water [cytoplasm] + 1-Dihomo-Linolenoylglycerophosphoethanolamine (20:3, Delta 8, 11, 14) [cytoplasm] + 514.533 prot_E9QKK8 [cytoplasm] => Adenosine Diphosphate [cytoplasm] + Proton [cytoplasm] + 1-Dihomo-Linolenoylglycerophosphoethanolamine (20:3, Delta 8, 11, 14) [extracellular] + Orthophosphate [cytoplasm]
   Genes: Atp11c

5453. Transport of 1-Linoleoylglycerophosphoethanolamine (Delta 9, 12)
   Adenosine Triphosphate [cytoplasm] + Water [cytoplasm] + 1-Linoleoylglycerophosphoethanolamine (Delta 9,12) [cytoplasm] + 133.885 prot_D6RII8 [cytoplasm] => Adenosine Diphosphate [cytoplasm] + Proton [cytoplasm] + 1-Linoleoylglycerophosphoethanolamine (Delta 9,12) [extracellular] + Orthophosphate [cytoplasm]
   Genes: Atp11a

5454. Transport of 1-Linoleoylglycerophosphoethanolamine (Delta 9, 12), Vescicular
   1-Linoleoylglycerophosphoethanolamine (Delta 9,12) [extracellular] => 1-Linoleoylglycerophosphoethanolamine (Delta 9,12) [cytoplasm]

5455. Transport of 1-Linoleoylglycerophosphoethanolamine (Delta 9, 12)
   Adenosine Triphosphate [cytoplasm] + Water [cytoplasm] + 1-Linoleoylglycerophosphoethanolamine (Delta 9,12) [cytoplasm] + 514.533 prot_E9QKK8 [cytoplasm] => Adenosine Diphosphate [cytoplasm] + Proton [cytoplasm] + 1-Linoleoylglycerophosphoethanolamine (Delta 9,12) [extracellular] + Orthophosphate [cytoplasm]
   Genes: Atp11c

5456. Transport of 1-Palmitoylglycerophosphoethanolamine
   Adenosine Triphosphate [cytoplasm] + Water [cytoplasm] + 1-Palmitoylglycerophosphoethanolamine [cytoplasm] + 133.885 prot_D6RII8 [cytoplasm] => Adenosine Diphosphate [cytoplasm] + Proton [cytoplasm] + 1-Palmitoylglycerophosphoethanolamine [extracellular] + Orthophosphate [cytoplasm]
   Genes: Atp11a

5457. Transport of 1-Palmitoylglycerophosphoethanolamine, Vescicular
   1-Palmitoylglycerophosphoethanolamine [extracellular] => 1-Palmitoylglycerophosphoethanolamine [cytoplasm]

5458. Transport of 1-Palmitoylglycerophosphoethanolamine
   Adenosine Triphosphate [cytoplasm] + Water [cytoplasm] + 1-Palmitoylglycerophosphoethanolamine [cytoplasm] + 514.533 prot_E9QKK8 [cytoplasm] => Adenosine Diphosphate [cytoplasm] + Proton [cytoplasm] + 1-Palmitoylglycerophosphoethanolamine [extracellular] + Orthophosphate [cytoplasm]
   Genes: Atp11c

5459. Transport of 1-Oleoylglycerophosphoethanolamine (Delta 9)
   Adenosine Triphosphate [cytoplasm] + Water [cytoplasm] + 1-Oleoylglycerophosphoethanolamine (Delta 9) [cytoplasm] + 133.885 prot_D6RII8 [cytoplasm] => Adenosine Diphosphate [cytoplasm] + Proton [cytoplasm] + 1-Oleoylglycerophosphoethanolamine (Delta 9) [extracellular] + Orthophosphate [cytoplasm]
   Genes: Atp11a

5460. Transport of 1-Oleoylglycerophosphoethanolamine (Delta 9), Vescicular
   1-Oleoylglycerophosphoethanolamine (Delta 9) [extracellular] => 1-Oleoylglycerophosphoethanolamine (Delta 9) [cytoplasm]

5461. Transport of 1-Oleoylglycerophosphoethanolamine (Delta 9)
   Adenosine Triphosphate [cytoplasm] + Water [cytoplasm] + 1-Oleoylglycerophosphoethanolamine (Delta 9) [cytoplasm] + 514.533 prot_E9QKK8 [cytoplasm] => Adenosine Diphosphate [cytoplasm] + Proton [cytoplasm] + 1-Oleoylglycerophosphoethanolamine (Delta 9) [extracellular] + Orthophosphate [cytoplasm]
   Genes: Atp11c

5462. Transport of 1-Palmitoylglycerophosphocholine
   Adenosine Triphosphate [cytoplasm] + Water [cytoplasm] + 1-Palmitoylglycerophosphocholine [cytoplasm] + 5.40067 prot_Q3TN75 [cytoplasm] => Adenosine Diphosphate [cytoplasm] + Proton [cytoplasm] + 1-Palmitoylglycerophosphocholine [extracellular] + Orthophosphate [cytoplasm]
   Genes: Abcb4

5463. Transport of 1-Palmitoylglycerophosphocholine, Vescicular
   1-Palmitoylglycerophosphocholine [extracellular] => 1-Palmitoylglycerophosphocholine [cytoplasm]

5464. Transport of 1-Palmitoylglycerophosphocholine
   Adenosine Triphosphate [cytoplasm] + Water [cytoplasm] + 1-Palmitoylglycerophosphocholine [cytoplasm] + 37.1154 prot_Q8BPY1 [cytoplasm] => Adenosine Diphosphate [cytoplasm] + Proton [cytoplasm] + 1-Palmitoylglycerophosphocholine [extracellular] + Orthophosphate [cytoplasm]
   Genes: Abca1

5465. Transport of 1-Palmitoylglycerophosphocholine
   Adenosine Triphosphate [cytoplasm] + Water [cytoplasm] + 1-Palmitoylglycerophosphocholine [cytoplasm] + 0.320918 prot_A0A494B9Z8 [cytoplasm] => Adenosine Diphosphate [cytoplasm] + Proton [cytoplasm] + 1-Palmitoylglycerophosphocholine [extracellular] + Orthophosphate [cytoplasm]
   Genes: Atp8b1

5466. Transport of 1-Palmitoylglycerophosphocholine
   Adenosine Triphosphate [cytoplasm] + Water [cytoplasm] + 1-Palmitoylglycerophosphocholine [cytoplasm] + 0.0259727 prot_E9Q114 [cytoplasm] => Adenosine Diphosphate [cytoplasm] + Proton [cytoplasm] + 1-Palmitoylglycerophosphocholine [extracellular] + Orthophosphate [cytoplasm]
   Genes: Atp8b2

5467. Transport of 1-Palmitoylglycerophosphocholine
   Adenosine Triphosphate [cytoplasm] + Water [cytoplasm] + 1-Palmitoylglycerophosphocholine [cytoplasm] + 28.9637 prot_A0A140LHF0 [cytoplasm] => Adenosine Diphosphate [cytoplasm] + Proton [cytoplasm] + 1-Palmitoylglycerophosphocholine [extracellular] + Orthophosphate [cytoplasm]
   Genes: Atp10a

5468. Xenobiotic transport
   Perillyl Alcohol [extracellular] => Perillyl Alcohol [cytoplasm]
   MetaNetX MNXR102496

5469. Xenobiotic transport (reversible)
   Perillyl Alcohol [cytoplasm] => Perillyl Alcohol [extracellular]
   MetaNetX MNXR102496

5470. Transport of 1-Stearoylglycerophosphoethanolamine
   Adenosine Triphosphate [cytoplasm] + Water [cytoplasm] + 1-Stearoylglycerophosphoethanolamine [cytoplasm] + 1.24541 prot_D6RII8 [cytoplasm] => Adenosine Diphosphate [cytoplasm] + Proton [cytoplasm] + 1-Stearoylglycerophosphoethanolamine [extracellular] + Orthophosphate [cytoplasm]
   Genes: Atp11a

5471. Transport of 1-Stearoylglycerophosphoethanolamine, Vescicular
   1-Stearoylglycerophosphoethanolamine [extracellular] => 1-Stearoylglycerophosphoethanolamine [cytoplasm]

5472. Transport of 1-Stearoylglycerophosphoethanolamine
   Adenosine Triphosphate [cytoplasm] + Water [cytoplasm] + 1-Stearoylglycerophosphoethanolamine [cytoplasm] + 6.62514 prot_E9QKK8 [cytoplasm] => Adenosine Diphosphate [cytoplasm] + Proton [cytoplasm] + 1-Stearoylglycerophosphoethanolamine [extracellular] + Orthophosphate [cytoplasm]
   Genes: Atp11c

5473. Phosphatidylglycerol Transport by ABCa3
   Adenosine Triphosphate [cytoplasm] + Water [cytoplasm] + Phosphatidylglycerol [cytoplasm] + 2.64112 prot_Q3TN91 [cytoplasm] => Adenosine Diphosphate [cytoplasm] + Proton [cytoplasm] + Phosphatidylglycerol [extracellular] + Orthophosphate [cytoplasm]
   Genes: Abca3

5474. Phosphatidylglycerol Transport
   Phosphatidylglycerol [extracellular] => Phosphatidylglycerol [cytoplasm]
   MetaNetX MNXR102544

5475. Phosphatidylglycerol Transport (reversible)
   Phosphatidylglycerol [cytoplasm] => Phosphatidylglycerol [extracellular]
   MetaNetX MNXR102544

5476. Transport of Phenylacetylglycine, Extracellular
   Phenylacetylglycine [cytoplasm] => Phenylacetylglycine [extracellular]

5477. Transport of Phenylacetylglycine, Extracellular (reversible)
   Phenylacetylglycine [extracellular] => Phenylacetylglycine [cytoplasm]

5478. PHEACGLN extracellular transport via diffusion
   (2S)-4-Carbamoyl-2-(2-Phenylacetamido)Butanoate [cytoplasm] => (2S)-4-Carbamoyl-2-(2-Phenylacetamido)Butanoate [extracellular]
   MetaNetX MNXR102621

5479. PHEACGLN extracellular transport via diffusion (reversible)
   (2S)-4-Carbamoyl-2-(2-Phenylacetamido)Butanoate [extracellular] => (2S)-4-Carbamoyl-2-(2-Phenylacetamido)Butanoate [cytoplasm]
   MetaNetX MNXR102621

5480. Transport of PheAsnMet, Extracellular
   Proton [extracellular] + Phenylalanyl-Asparaginyl-Methionine [extracellular] + 1.64475 prot_Q14BA3 [cytoplasm] => Proton [cytoplasm] + Phenylalanyl-Asparaginyl-Methionine [cytoplasm]
   Genes: Slc15a1

5481. Transport of PheAsnMet, Extracellular (reversible)
   Proton [cytoplasm] + Phenylalanyl-Asparaginyl-Methionine [cytoplasm] + 1.64475 prot_Q14BA3 [cytoplasm] => Proton [extracellular] + Phenylalanyl-Asparaginyl-Methionine [extracellular]
   Genes: Slc15a1

5482. Transport of PheAsnMet, Extracellular
   Proton [extracellular] + Phenylalanyl-Asparaginyl-Methionine [extracellular] + 0.147078 prot_Q8VEK9 [cytoplasm] => Proton [cytoplasm] + Phenylalanyl-Asparaginyl-Methionine [cytoplasm]
   Genes: Slc15a2

5483. Transport of PheAsnMet, Extracellular (reversible)
   Proton [cytoplasm] + Phenylalanyl-Asparaginyl-Methionine [cytoplasm] + 0.147078 prot_Q8VEK9 [cytoplasm] => Proton [extracellular] + Phenylalanyl-Asparaginyl-Methionine [extracellular]
   Genes: Slc15a2

5484. Transport of PheAsp, Extracellular
   Proton [extracellular] + Phenylalanyl-Aspartate [extracellular] + 1.38541 prot_Q14BA3 [cytoplasm] => Proton [cytoplasm] + Phenylalanyl-Aspartate [cytoplasm]
   Genes: Slc15a1

5485. Transport of PheAsp, Extracellular (reversible)
   Proton [cytoplasm] + Phenylalanyl-Aspartate [cytoplasm] + 1.38541 prot_Q14BA3 [cytoplasm] => Proton [extracellular] + Phenylalanyl-Aspartate [extracellular]
   Genes: Slc15a1

5486. Transport of PheAsp, Extracellular
   Proton [extracellular] + Phenylalanyl-Aspartate [extracellular] + 0.110587 prot_Q8VEK9 [cytoplasm] => Proton [cytoplasm] + Phenylalanyl-Aspartate [cytoplasm]
   Genes: Slc15a2

5487. Transport of PheAsp, Extracellular (reversible)
   Proton [cytoplasm] + Phenylalanyl-Aspartate [cytoplasm] + 0.110587 prot_Q8VEK9 [cytoplasm] => Proton [extracellular] + Phenylalanyl-Aspartate [extracellular]
   Genes: Slc15a2

5488. Transport of PheGlnPhe, Extracellular
   Proton [extracellular] + Phenylalanyl-Glutaminyl-Phenylalanine [extracellular] + 1.66806 prot_Q14BA3 [cytoplasm] => Proton [cytoplasm] + Phenylalanyl-Glutaminyl-Phenylalanine [cytoplasm]
   Genes: Slc15a1

5489. Transport of PheGlnPhe, Extracellular (reversible)
   Proton [cytoplasm] + Phenylalanyl-Glutaminyl-Phenylalanine [cytoplasm] + 1.66806 prot_Q14BA3 [cytoplasm] => Proton [extracellular] + Phenylalanyl-Glutaminyl-Phenylalanine [extracellular]
   Genes: Slc15a1

5490. Transport of PheGlnPhe, Extracellular
   Proton [extracellular] + Phenylalanyl-Glutaminyl-Phenylalanine [extracellular] + 0.165538 prot_Q8VEK9 [cytoplasm] => Proton [cytoplasm] + Phenylalanyl-Glutaminyl-Phenylalanine [cytoplasm]
   Genes: Slc15a2

5491. Transport of PheGlnPhe, Extracellular (reversible)
   Proton [cytoplasm] + Phenylalanyl-Glutaminyl-Phenylalanine [cytoplasm] + 0.165538 prot_Q8VEK9 [cytoplasm] => Proton [extracellular] + Phenylalanyl-Glutaminyl-Phenylalanine [extracellular]
   Genes: Slc15a2

5492. Transport of PheLeuAsp, Extracellular
   Proton [extracellular] + Phenylalanyl-Leucyl-Aspartate [extracellular] + 2.34673 prot_Q14BA3 [cytoplasm] => Proton [cytoplasm] + Phenylalanyl-Leucyl-Aspartate [cytoplasm]
   Genes: Slc15a1

5493. Transport of PheLeuAsp, Extracellular (reversible)
   Proton [cytoplasm] + Phenylalanyl-Leucyl-Aspartate [cytoplasm] + 2.34673 prot_Q14BA3 [cytoplasm] => Proton [extracellular] + Phenylalanyl-Leucyl-Aspartate [extracellular]
   Genes: Slc15a1

5494. Transport of PheLeuAsp, Extracellular
   Proton [extracellular] + Phenylalanyl-Leucyl-Aspartate [extracellular] + 0.81107 prot_Q8VEK9 [cytoplasm] => Proton [cytoplasm] + Phenylalanyl-Leucyl-Aspartate [cytoplasm]
   Genes: Slc15a2

5495. Transport of PheLeuAsp, Extracellular (reversible)
   Proton [cytoplasm] + Phenylalanyl-Leucyl-Aspartate [cytoplasm] + 0.81107 prot_Q8VEK9 [cytoplasm] => Proton [extracellular] + Phenylalanyl-Leucyl-Aspartate [extracellular]
   Genes: Slc15a2

5496. Transport of PheLeuHis, Extracellular
   Proton [extracellular] + Phenylalanyl-Leucyl-Histidine [extracellular] + 3.87914 prot_Q14BA3 [cytoplasm] => Proton [cytoplasm] + Phenylalanyl-Leucyl-Histidine [cytoplasm]
   Genes: Slc15a1

5497. Transport of PheLeuHis, Extracellular (reversible)
   Proton [cytoplasm] + Phenylalanyl-Leucyl-Histidine [cytoplasm] + 3.87914 prot_Q14BA3 [cytoplasm] => Proton [extracellular] + Phenylalanyl-Leucyl-Histidine [extracellular]
   Genes: Slc15a1

5498. Transport of PheLeuHis, Extracellular
   Proton [extracellular] + Phenylalanyl-Leucyl-Histidine [extracellular] + 0.414914 prot_Q8VEK9 [cytoplasm] => Proton [cytoplasm] + Phenylalanyl-Leucyl-Histidine [cytoplasm]
   Genes: Slc15a2

5499. Transport of PheLeuHis, Extracellular (reversible)
   Proton [cytoplasm] + Phenylalanyl-Leucyl-Histidine [cytoplasm] + 0.414914 prot_Q8VEK9 [cytoplasm] => Proton [extracellular] + Phenylalanyl-Leucyl-Histidine [extracellular]
   Genes: Slc15a2

5500. Transport of PheLeu, Extracellular
   Proton [extracellular] + Phenylalanyl-Leucine [extracellular] + 1.65893 prot_Q14BA3 [cytoplasm] => Proton [cytoplasm] + Phenylalanyl-Leucine [cytoplasm]
   Genes: Slc15a1

5501. Transport of PheLeu, Extracellular (reversible)
   Proton [cytoplasm] + Phenylalanyl-Leucine [cytoplasm] + 1.65893 prot_Q14BA3 [cytoplasm] => Proton [extracellular] + Phenylalanyl-Leucine [extracellular]
   Genes: Slc15a1

5502. Transport of PheLeu, Extracellular
   Proton [extracellular] + Phenylalanyl-Leucine [extracellular] + 0.126638 prot_Q8VEK9 [cytoplasm] => Proton [cytoplasm] + Phenylalanyl-Leucine [cytoplasm]
   Genes: Slc15a2

5503. Transport of PheLeu, Extracellular (reversible)
   Proton [cytoplasm] + Phenylalanyl-Leucine [cytoplasm] + 0.126638 prot_Q8VEK9 [cytoplasm] => Proton [extracellular] + Phenylalanyl-Leucine [extracellular]
   Genes: Slc15a2

5504. Transport of PheLysAla, Extracellular
   Proton [extracellular] + Phenylalanyl-Lysyl-Alanine [extracellular] + 2.28937 prot_Q14BA3 [cytoplasm] => Proton [cytoplasm] + Phenylalanyl-Lysyl-Alanine [cytoplasm]
   Genes: Slc15a1

5505. Transport of PheLysAla, Extracellular (reversible)
   Proton [cytoplasm] + Phenylalanyl-Lysyl-Alanine [cytoplasm] + 2.28937 prot_Q14BA3 [cytoplasm] => Proton [extracellular] + Phenylalanyl-Lysyl-Alanine [extracellular]
   Genes: Slc15a1

5506. Transport of PheLysAla, Extracellular
   Proton [extracellular] + Phenylalanyl-Lysyl-Alanine [extracellular] + 0.217226 prot_Q8VEK9 [cytoplasm] => Proton [cytoplasm] + Phenylalanyl-Lysyl-Alanine [cytoplasm]
   Genes: Slc15a2

5507. Transport of PheLysAla, Extracellular (reversible)
   Proton [cytoplasm] + Phenylalanyl-Lysyl-Alanine [cytoplasm] + 0.217226 prot_Q8VEK9 [cytoplasm] => Proton [extracellular] + Phenylalanyl-Lysyl-Alanine [extracellular]
   Genes: Slc15a2

5508. Transport of PheLysPro, Extracellular
   Proton [extracellular] + Phenylalanyl-Lysyl-Proline [extracellular] + 2.57183 prot_Q14BA3 [cytoplasm] => Proton [cytoplasm] + Phenylalanyl-Lysyl-Proline [cytoplasm]
   Genes: Slc15a1

5509. Transport of PheLysPro, Extracellular (reversible)
   Proton [cytoplasm] + Phenylalanyl-Lysyl-Proline [cytoplasm] + 2.57183 prot_Q14BA3 [cytoplasm] => Proton [extracellular] + Phenylalanyl-Lysyl-Proline [extracellular]
   Genes: Slc15a1

5510. Transport of PheLysPro, Extracellular
   Proton [extracellular] + Phenylalanyl-Lysyl-Proline [extracellular] + 0.243806 prot_Q8VEK9 [cytoplasm] => Proton [cytoplasm] + Phenylalanyl-Lysyl-Proline [cytoplasm]
   Genes: Slc15a2

5511. Transport of PheLysPro, Extracellular (reversible)
   Proton [cytoplasm] + Phenylalanyl-Lysyl-Proline [cytoplasm] + 0.243806 prot_Q8VEK9 [cytoplasm] => Proton [extracellular] + Phenylalanyl-Lysyl-Proline [extracellular]
   Genes: Slc15a2

5512. Transport of PhePheAsn, Extracellular
   Proton [extracellular] + Phenylalanyl-Phenylalaninyl-Asparagine [extracellular] + 2.34673 prot_Q14BA3 [cytoplasm] => Proton [cytoplasm] + Phenylalanyl-Phenylalaninyl-Asparagine [cytoplasm]
   Genes: Slc15a1